Biosynthesis of vancomycin group antibiotics in Arthrobacter chlorophenolicus (strain A6 / ATCC 700700 / DSM 12829 / JCM 12360)
Subsystem of Path2Models BMID000000141530, a genome-scale metabolic model of Arthrobacter chlorophenolicus (strain A6 / ATCC 700700 / DSM 12829 / JCM 12360). It holds 1 reaction and 2 genes.
The model assigns no subsystems; reactions are grouped by the KEGG pathway of their KEGG reaction, so a group may be only a fragment of its pathway. Arrows are two-way because the pipeline did not curate directions.

- H2O + dTDP-4-dehydro-6-deoxy-alpha-D-glucose ⇌ dTDP-alpha-D-glucose in the intracellular. dTDPglucose 4,6-hydro-lyase (EC 4.2.1.46), encoded by Achl_2411 or MetaCyc_GH1A_2461_MONOMER. KEGG R06513.